SRR9206458.asm1 (Gibbons-Lab/2021_microbiome_course_data): Butanoate metabolism
Organism: an organism or community that the file does not name
17 reactions and 12 genes.
The model file names no subsystems; reactions are grouped by the subsystem or pathway that their identifiers have in BiGG, VMH, KEGG or MetaCyc, so a group may be only a fragment of its pathway.

reaction | equation | compartment | EC | gene rule | PMID
AAAN | Acetaldehyde + Acetyl-CoA + H+ + NADH <=> S-acetoin + CoA + NAD+ | cytosol | - | k141_30_37 | -
ALCD4y: Alcohol dehydrogenase (butanol) NADP depnedent | Butanol + NADP+ => Butanal + H+ + NADPH | cytosol | 1.1.1.-, 1.1.1.1, 1.1.1.188, 1.1.1.2, 1.1.1.21 | k141_31_27 | -
BTS: Butanol synthase | Butanal + H+ + NADH <=> 1-Butanol + NAD+ | cytosol | 1.1.1.- | k141_25_54 or k141_31_27 or k141_34_117 or k141_34_238 | -
BTS_nadph: Butanol synthase (NADPH) | Butanal + H+ + NADPH => 1-Butanol + NADP+ | cytosol | 1.1.1.-, 1.1.1.1, 1.1.1.188, 1.1.1.2, 1.1.1.21 | k141_25_54 or k141_31_27 | -
BDH: 3-HYDROXYBUTYRATE-DEHYDROGENASE-RXN | (R)-3-Hydroxybutanoate + NAD+ <=> Acetoacetate + H+ + NADH | cytosol | 1.1.1.30 | k141_23_64 or k141_34_238 | -
BUTKr: Butyrate kinase | ATP + Butyrate (n-C4:0) <=> ADP + Butanoyl phosphate | cytosol | 2.7.2.7 | k141_14_59 | -
PBUTT: Phosphate butyryltransferase | Butanoyl-CoA + Phosphate <=> Butanoyl phosphate + CoA | cytosol | 2.3.1.19 | k141_14_60 | -
HCO3E: HCO3 equilibration reaction | CO2 + H2O <=> H+ + Bicarbonate | cytosol | 4.2.1.1 | k141_46_62 (can also be spontaneous) | -
SSAH | 2 H+ + NADH + Succinic semialdehyde <=> 4-hydroxybutyrate + NAD+ | cytosol | - | - | -
A4HBCT | Acetyl-CoA + 4-hydroxybutyrate => 4-Hydroxybutanoyl-CoA + Acetate + H+ | cytosol | - | k141_45_4 | -
4HBCOAH: 4-hydroxybutanoyl-CoA dehydratase | 4-Hydroxybutanoyl-CoA => H2O + Vinylacetyl-CoA | cytosol | - | - | -
T2ECR | Crotonoyl-CoA + H+ + NADPH => Butanoyl-CoA + NADP+ | cytosol | - | k141_34_154 | -
BNOCA | Butanoyl-CoA + H+ + NADPH => Butanal + CoA + NADP+ | cytosol | - | k141_25_54 or k141_31_27 | -
BTCOARx: Butyryl-coA reductase (NADH) | Butanoyl-CoA + H+ + NADH => Butanal + CoA + NAD+ | cytosol | 1.2.1.10, 1.2.1.57, 1.2.1.87 | k141_25_54 or k141_31_27 | -
ACTD: Acetoin dehydrogenase | R Acetoin + NAD+ => Diacetyl + H+ + NADH | cytosol | 1.1.1.303 | - | -
ACTD_1 | Diacetyl + NADH + H+ => R Acetoin + NAD+ | cytosol | - | k141_35_57 | -
SAOR | Diacetyl + NADH + H+ => S-acetoin + NAD+ | cytosol | - | k141_35_57 | -